The Consensus Genome-Scale Metabolic Model of Yeast (hongzhonglu/digital_cell_course): Butanoate metabolism
Organism: Saccharomyces cerevisiae S288C
4 reactions and 5 genes.

1. (R,R)-butanediol dehydrogenase (r_0003), EC 1.1.1.4
   (R,R)-2,3-butanediol + NAD <=> (R)-acetoin + H+ + NADH  (cytoplasm)
   Genes: BDH1

2. acetaldehyde condensation (r_0095), EC 4.1.1.-, 4.1.1.1, 4.1.1.43, 4.1.1.74
   2 acetaldehyde => (R)-acetoin  (cytoplasm)
   Genes: PDC6 or PDC1 or PDC5
   Evidence: PMID 12902239

3. Acetoacetate:CoA ligase (AMP-forming) (r_4396), EC 6.2.1.16
   ATP + coenzyme A + acetoacetate => acetoacetyl-CoA + AMP + diphosphate  (cytoplasm)
   Note: added after the Biolog update (PR #149); rhea:16117;acetoacetate_C Source

4. meso-2,3-butanediol dehydrogenase (r_4763), EC 1.1.1.-
   NAD + meso-2,3-butanediol <=> H+ + NADH + acetoin  (cytoplasm)
   Genes: BDH2 or BDH1
   Note: New rxns from databases curation (PR #304)

Genes: BDH1, PDC6, PDC1, PDC5, BDH2